Squalene and cholesterol synthesis in Escherichia coli KTE109
Subsystem of AGORA2 Escherichia coli KTE109, a genome-scale metabolic model of Escherichia coli KTE109, version 2.01. It holds 4 reactions and 8 genes.

- (R)-5-Diphosphomevalonate + ATP → ADP + CO2 + Isopentenyl diphosphate + phosphate in the cytosol. Diphosphomevalonate Decarboxylase, Cytosol, encoded by WP_000137653.1.
- Isopentenyl diphosphate ⇌ Dimethylallyl diphosphate in the cytosol. Isopentenyl-Diphosphate D-Isomerase (EC 5.3.3.2), encoded by WP_001192800.1 or WIA_RS07765.
- Farnesyl diphosphate ⇌ alpha-Farnesene + Diphosphate in the cytosol. (2E,6E)-farnesyl-diphosphate diphosphate-lyase(alpha-farnesene-forming), encoded by WP_001297933.1 or WIA_RS10205.
- ATP + (R)-mevalonate → (R)-5-phosphonatomevalonate(3-) + ADP + H+ in the cytosol. Mevalonate Kinase (ATP) Cytosol, encoded by WIA_RS08385 or WP_001219315.1 or WP_000559091.1.

Genes: WP_000137653.1, WP_001297933.1, WIA_RS10205, WP_001192800.1, WIA_RS07765, WIA_RS08385, WP_001219315.1, WP_000559091.1